Lysine biosynthesis in Fusobacterium nucleatum
Subsystem of 851.301 (emmamglass/Bacterial_Pathogens_GENRE_Database), a genome-scale metabolic model of Fusobacterium nucleatum. It holds 6 reactions and 12 genes.
The model file names no subsystems; reactions are grouped by the subsystem or pathway that their identifiers have in BiGG, VMH, KEGG or MetaCyc, so a group may be only a fragment of its pathway.
Identifiers like fre:Franean1_5884 are KEGG genes, often of other species, which seem to stand in for this genome's matching genes.

reaction | equation | compartment | EC | gene rule | PMID
Acetyl-CoA:L-2,3,4,5-tetrahydrodipicolinate N2-acetyltransferase | Acetyl-CoA + tetrahydrodipicolinate + H2O <-> L-2-Acetamido-6-oxopimelate + CoA | cytosol | 2.3.1.89 | fre:Franean1_5884 or fsy:FsymDg_1057 | -
2-Aminoadipic Aminotransferase | 2-Oxoglutarate + L-2-Aminoadipate <-> 2-Oxoadipate + L-Glutamate | cytosol | 2.6.1.39 | clj:CLJU_c29430 or ful:C4N20_08565 | -
N-Succinyl-LL-2,6-diaminoheptanedioate amidohydrolase | N-Succinyl-L-2,6-diaminopimelate + H2O <-> Succinate + LL-2,6-Diaminopimelate | cytosol | 3.5.1.18 | lsp:Bsph_1810 or fnu:FN0278 | -
DAPE | LL-2,6-Diaminopimelate <-> meso-2,6-Diaminopimelate | cytosol | 5.1.1.7 | leo:AMK43_07685 | -
Udp-N-Acetylmuramoyl-L-Alanyl-D-Glutamate:(L)-Meso-2,6-Diaminoheptanedioate Gamma-Ligase (Adp-Forming) | ATP + meso-2,6-Diaminopimelate + UDP-N-acetylmuramoyl-L-alanyl-D-glutamate -> UDP-N-acetylmuramoyl-L-alanyl-D-gamma-glutamyl-meso-2-6-diaminopimelate + ADP + Phosphate + H+ | cytosol | 6.3.2.13 | fhw:RN87_09440 | -
UDP-N-acetylmuramoyl-L-alanyl-D-glutamyl-meso-2,6-diaminopimeloyl-D-alanyl-D-alanine synthetase | UDP-N-acetylmuramoyl-L-alanyl-D-gamma-glutamyl-meso-2-6-diaminopimelate + ATP + Ala-Ala <-> UDP-N-acetylmuramoyl-L-alanyl-D-glutamyl-6-carboxy-L-lysyl-D-alanyl- D-alanine + ADP + Phosphate + H+ | cytosol | 6.3.2.10, 6.3.2.15 | hmo:HM1_1592 or slac:SKTS_14590 or halk:CUU95_12670 or fhw:RN87_04485 | -